One subsystem of GCA_036503815.1 (dienerlab/2026_strain_course), a genome-scale metabolic model of an organism or community that the file does not name: 4 reactions and 8 genes.

1. 3-oxoadipate:NAD+ oxidoreductase, EC 1.3.1.32
   H+ + NADH + Maleylacetate => NAD + 3-Oxoadipate  (cytosol)
   Genes: AP027764_1_1132 or AP027764_1_131 or AP027764_1_2346 or AP027764_1_2454 or AP027764_1_2478 or AP027764_1_2542 or AP027764_1_3505
   KEGG R02988; MetaNetX MNXR107871

2. 3-oxoadipate:NADP+ oxidoreductase, EC 1.3.1.32
   H+ + NADPH + Maleylacetate => NADP + 3-Oxoadipate  (cytosol)
   Genes: AP027764_1_1132 or AP027764_1_131 or AP027764_1_2346 or AP027764_1_2454 or AP027764_1_2478 or AP027764_1_2542 or AP027764_1_3505
   KEGG R02989; MetaNetX MNXR107872

3. 1,2,4-trihydroxybenzene:NAD oxidoreductase, EC 1.6.5.7
   2 H+ + NADH + Hydroxybenzoquinone => NAD + Hydroxyquinol  (cytosol)
   Genes: AP027764_1_2813
   KEGG R05399; MetaNetX MNXR109547

4. maleylacetate reductase, EC 1.3.1.32
   H+ + NADH + 5-Methylmaleylacetate => NAD + 2-Methyl-3-oxoadipate  (cytosol)
   Genes: AP027764_1_1132 or AP027764_1_131 or AP027764_1_2346 or AP027764_1_2454 or AP027764_1_2478 or AP027764_1_2542 or AP027764_1_3505

Genes: AP027764_1_1132, AP027764_1_131, AP027764_1_2346, AP027764_1_2454, AP027764_1_2478, AP027764_1_2542, AP027764_1_3505, AP027764_1_2813

Subsystem: 2,4,5-trichlorophenoxyacetate degradation